A KEGG organism pathway
Organism: Pandoraea commovens (Prokaryotes > Bacteria > Betaproteobacteria > Pandoraea)
Genes are placed on KEGG's reference pathway by orthology. The organism may not use every step.

Reaction sequence 1
1) Acetyl-[acyl-carrier protein] + Malonyl-[acyl-carrier protein] => Acetoacetyl-[acp]. Acetyl-[acyl-carrier protein] + Malonyl-[acyl-carrier protein] <=> Acetoacetyl-[acp] + CO2 + Acyl-carrier protein (R04355, EC 2.3.1.179). Catalysed by 3-oxoacyl-[acyl-carrier-protein] synthase II: fabF (NTU39_22325).
2) Acetoacetyl-[acp] => (3R)-3-Hydroxybutanoyl-[acyl-carrier protein]. (3R)-3-Hydroxybutanoyl-[acyl-carrier protein] + NADP+ <=> Acetoacetyl-[acp] + NADPH + H+ (R04533, EC 1.1.1.100). Catalysed by 3-oxoacyl-[acyl-carrier protein] reductase: NTU39_07555, NTU39_11470, NTU39_13820, NTU39_13940, NTU39_15500, NTU39_17385, NTU39_19145, NTU39_20495, NTU39_21115, fabG (NTU39_22335).
3) (3R)-3-Hydroxybutanoyl-[acyl-carrier protein] => But-2-enoyl-[acyl-carrier protein]. (3R)-3-Hydroxybutanoyl-[acyl-carrier protein] <=> But-2-enoyl-[acyl-carrier protein] + H2O (R04428, EC 4.2.1.59). Catalysed by 3-hydroxyacyl-[acyl-carrier-protein] dehydratase: fabZ (NTU39_12185).
4) But-2-enoyl-[acyl-carrier protein] => Butyryl-[acp]. Butyryl-[acp] + NAD+ <=> But-2-enoyl-[acyl-carrier protein] + NADH + H+ (R04429, EC 1.3.1.9). Catalysed by enoyl-[acyl-carrier protein] reductase / trans-2-enoyl-CoA reductase (NAD+): fabV (NTU39_19515); enoyl-[acyl-carrier protein] reductase II: NTU39_04410.
5) Butyryl-[acp] + Malonyl-[acyl-carrier protein] => 3-Oxohexanoyl-[acp]. Butyryl-[acp] + Malonyl-[acyl-carrier protein] <=> 3-Oxohexanoyl-[acp] + CO2 + Acyl-carrier protein (R04952, EC 2.3.1.179). Catalysed by 3-oxoacyl-[acyl-carrier-protein] synthase II: fabF.
6) 3-Oxohexanoyl-[acp] => (3R)-3-Hydroxyhexanoyl-[acyl-carrier protein]. (3R)-3-Hydroxyhexanoyl-[acyl-carrier protein] + NADP+ <=> 3-Oxohexanoyl-[acp] + NADPH + H+ (R04953, EC 1.1.1.100). Catalysed by 3-oxoacyl-[acyl-carrier protein] reductase: NTU39_07555, NTU39_11470, NTU39_13820, NTU39_13940, NTU39_15500, NTU39_17385, NTU39_19145, NTU39_20495, NTU39_21115, fabG.
7) (3R)-3-Hydroxyhexanoyl-[acyl-carrier protein] => trans-Hex-2-enoyl-[acp]. (3R)-3-Hydroxyhexanoyl-[acyl-carrier protein] <=> trans-Hex-2-enoyl-[acp] + H2O (R04954, EC 4.2.1.59). Catalysed by 3-hydroxyacyl-[acyl-carrier-protein] dehydratase: fabZ.
8) trans-Hex-2-enoyl-[acp] => Hexanoyl-[acp]. Hexanoyl-[acp] + NAD+ <=> trans-Hex-2-enoyl-[acp] + NADH + H+ (R04955, EC 1.3.1.9). Catalysed by enoyl-[acyl-carrier protein] reductase / trans-2-enoyl-CoA reductase (NAD+): fabV; enoyl-[acyl-carrier protein] reductase II: NTU39_04410.
9) Hexanoyl-[acp] + Malonyl-[acyl-carrier protein] => 3-Oxooctanoyl-[acp]. Hexanoyl-[acp] + Malonyl-[acyl-carrier protein] <=> 3-Oxooctanoyl-[acp] + CO2 + Acyl-carrier protein (R04957, EC 2.3.1.179). Catalysed by 3-oxoacyl-[acyl-carrier-protein] synthase II: fabF.
10) 3-Oxooctanoyl-[acp] => (3R)-3-Hydroxyoctanoyl-[acyl-carrier protein]. (3R)-3-Hydroxyoctanoyl-[acyl-carrier protein] + NADP+ <=> 3-Oxooctanoyl-[acp] + NADPH + H+ (R04536, EC 1.1.1.100). Catalysed by 3-oxoacyl-[acyl-carrier protein] reductase: NTU39_07555, NTU39_11470, NTU39_13820, NTU39_13940, NTU39_15500, NTU39_17385, NTU39_19145, NTU39_20495, NTU39_21115, fabG.
11) (3R)-3-Hydroxyoctanoyl-[acyl-carrier protein] => trans-Oct-2-enoyl-[acp]. (3R)-3-Hydroxyoctanoyl-[acyl-carrier protein] <=> trans-Oct-2-enoyl-[acp] + H2O (R04537, EC 4.2.1.59). Catalysed by 3-hydroxyacyl-[acyl-carrier-protein] dehydratase: fabZ.
12) trans-Oct-2-enoyl-[acp] => Octanoyl-[acp]. Octanoyl-[acp] + NAD+ <=> trans-Oct-2-enoyl-[acp] + NADH + H+ (R04958, EC 1.3.1.9). Catalysed by enoyl-[acyl-carrier protein] reductase / trans-2-enoyl-CoA reductase (NAD+): fabV; enoyl-[acyl-carrier protein] reductase II: NTU39_04410.
13) Octanoyl-[acp] + Malonyl-[acyl-carrier protein] => 3-Oxodecanoyl-[acp]. Octanoyl-[acp] + Malonyl-[acyl-carrier protein] <=> 3-Oxodecanoyl-[acp] + CO2 + Acyl-carrier protein (R04960, EC 2.3.1.179). Catalysed by 3-oxoacyl-[acyl-carrier-protein] synthase II: fabF.
14) 3-Oxodecanoyl-[acp] => (3R)-3-Hydroxydecanoyl-[acyl-carrier protein]. (3R)-3-Hydroxydecanoyl-[acyl-carrier protein] + NADP+ <=> 3-Oxodecanoyl-[acp] + NADPH (R04534, EC 1.1.1.100). Catalysed by 3-oxoacyl-[acyl-carrier protein] reductase: NTU39_07555, NTU39_11470, NTU39_13820, NTU39_13940, NTU39_15500, NTU39_17385, NTU39_19145, NTU39_20495, NTU39_21115, fabG.
15) (3R)-3-Hydroxydecanoyl-[acyl-carrier protein] => trans-Dec-2-enoyl-[acp]. (3R)-3-Hydroxydecanoyl-[acyl-carrier protein] <=> trans-Dec-2-enoyl-[acp] + H2O (R04535, EC 4.2.1.59). Catalysed by 3-hydroxyacyl-[acyl-carrier-protein] dehydratase: fabZ.
16) trans-Dec-2-enoyl-[acp] => Decanoyl-[acp]. Decanoyl-[acp] + NAD+ <=> trans-Dec-2-enoyl-[acp] + NADH + H+ (R04961, EC 1.3.1.9). Catalysed by enoyl-[acyl-carrier protein] reductase / trans-2-enoyl-CoA reductase (NAD+): fabV; enoyl-[acyl-carrier protein] reductase II: NTU39_04410.
17) Decanoyl-[acp] + Malonyl-[acyl-carrier protein] => 3-Oxododecanoyl-[acp]. Decanoyl-[acp] + Malonyl-[acyl-carrier protein] <=> 3-Oxododecanoyl-[acp] + CO2 + Acyl-carrier protein (R04963, EC 2.3.1.179). Catalysed by 3-oxoacyl-[acyl-carrier-protein] synthase II: fabF.
18) 3-Oxododecanoyl-[acp] => (3R)-3-Hydroxydodecanoyl-[acyl-carrier protein]. (3R)-3-Hydroxydodecanoyl-[acyl-carrier protein] + NADP+ <=> 3-Oxododecanoyl-[acp] + NADPH + H+ (R04964, EC 1.1.1.100). Catalysed by 3-oxoacyl-[acyl-carrier protein] reductase: NTU39_07555, NTU39_11470, NTU39_13820, NTU39_13940, NTU39_15500, NTU39_17385, NTU39_19145, NTU39_20495, NTU39_21115, fabG.
19) (3R)-3-Hydroxydodecanoyl-[acyl-carrier protein] => trans-Dodec-2-enoyl-[acp]. (3R)-3-Hydroxydodecanoyl-[acyl-carrier protein] <=> trans-Dodec-2-enoyl-[acp] + H2O (R04965, EC 4.2.1.59). Catalysed by 3-hydroxyacyl-[acyl-carrier-protein] dehydratase: fabZ.
20) trans-Dodec-2-enoyl-[acp] => Dodecanoyl-[acyl-carrier protein]. Dodecanoyl-[acyl-carrier protein] + NAD+ <=> trans-Dodec-2-enoyl-[acp] + NADH + H+ (R04724, EC 1.3.1.9). Catalysed by enoyl-[acyl-carrier protein] reductase / trans-2-enoyl-CoA reductase (NAD+): fabV; enoyl-[acyl-carrier protein] reductase II: NTU39_04410.
21) Dodecanoyl-[acyl-carrier protein] + Malonyl-[acyl-carrier protein] => 3-Oxotetradecanoyl-[acp]. Dodecanoyl-[acyl-carrier protein] + Malonyl-[acyl-carrier protein] <=> 3-Oxotetradecanoyl-[acp] + CO2 + Acyl-carrier protein (R04726, EC 2.3.1.179). Catalysed by 3-oxoacyl-[acyl-carrier-protein] synthase II: fabF.
22) 3-Oxotetradecanoyl-[acp] => (3R)-3-Hydroxytetradecanoyl-[acyl-carrier protein]. (3R)-3-Hydroxytetradecanoyl-[acyl-carrier protein] + NADP+ <=> 3-Oxotetradecanoyl-[acp] + NADPH + H+ (R04566, EC 1.1.1.100). Catalysed by 3-oxoacyl-[acyl-carrier protein] reductase: NTU39_07555, NTU39_11470, NTU39_13820, NTU39_13940, NTU39_15500, NTU39_17385, NTU39_19145, NTU39_20495, NTU39_21115, fabG.
23) (3R)-3-Hydroxytetradecanoyl-[acyl-carrier protein] => trans-Tetradec-2-enoyl-[acp]. (3R)-3-Hydroxytetradecanoyl-[acyl-carrier protein] <=> trans-Tetradec-2-enoyl-[acp] + H2O (R04568, EC 4.2.1.59). Catalysed by 3-hydroxyacyl-[acyl-carrier-protein] dehydratase: fabZ.
24) trans-Tetradec-2-enoyl-[acp] => Tetradecanoyl-[acp]. Tetradecanoyl-[acp] + NAD+ <=> trans-Tetradec-2-enoyl-[acp] + NADH + H+ (R04966, EC 1.3.1.9). Catalysed by enoyl-[acyl-carrier protein] reductase / trans-2-enoyl-CoA reductase (NAD+): fabV; enoyl-[acyl-carrier protein] reductase II: NTU39_04410.
25) Tetradecanoyl-[acp] + Malonyl-[acyl-carrier protein] => 3-Oxohexadecanoyl-[acp]. Tetradecanoyl-[acp] + Malonyl-[acyl-carrier protein] <=> 3-Oxohexadecanoyl-[acp] + CO2 + Acyl-carrier protein (R04968, EC 2.3.1.179). Catalysed by 3-oxoacyl-[acyl-carrier-protein] synthase II: fabF.
26) 3-Oxohexadecanoyl-[acp] => (3R)-3-Hydroxypalmitoyl-[acyl-carrier protein]. (3R)-3-Hydroxypalmitoyl-[acyl-carrier protein] + NADP+ <=> 3-Oxohexadecanoyl-[acp] + NADPH + H+ (R04543, EC 1.1.1.100). Catalysed by 3-oxoacyl-[acyl-carrier protein] reductase: NTU39_07555, NTU39_11470, NTU39_13820, NTU39_13940, NTU39_15500, NTU39_17385, NTU39_19145, NTU39_20495, NTU39_21115, fabG.
27) (3R)-3-Hydroxypalmitoyl-[acyl-carrier protein] => trans-Hexadec-2-enoyl-[acp]. (3R)-3-Hydroxypalmitoyl-[acyl-carrier protein] <=> trans-Hexadec-2-enoyl-[acp] + H2O (R04544, EC 4.2.1.59). Catalysed by 3-hydroxyacyl-[acyl-carrier-protein] dehydratase: fabZ.
28) trans-Hexadec-2-enoyl-[acp] => Hexadecanoyl-[acp]. Hexadecanoyl-[acp] + NAD+ <=> trans-Hexadec-2-enoyl-[acp] + NADH + H+ (R04969, EC 1.3.1.9). Catalysed by enoyl-[acyl-carrier protein] reductase / trans-2-enoyl-CoA reductase (NAD+): fabV; enoyl-[acyl-carrier protein] reductase II: NTU39_04410.

Reaction sequence 2
1) Palmitoyl-CoA => trans-Hexadec-2-enoyl-CoA. Palmitoyl-CoA + FAD <=> trans-Hexadec-2-enoyl-CoA + FADH2 (R01279, EC 1.3.8.7). Catalysed by acyl-CoA dehydrogenase: NTU39_10410, NTU39_18165.
2) trans-Hexadec-2-enoyl-CoA <=> (S)-3-Hydroxyhexadecanoyl-CoA. (S)-3-Hydroxyhexadecanoyl-CoA <=> trans-Hexadec-2-enoyl-CoA + H2O (R04738, EC 4.2.1.17). Catalysed by enoyl-CoA hydratase: NTU39_24030.
3) (S)-3-Hydroxyhexadecanoyl-CoA <=> 3-Oxopalmitoyl-CoA. (S)-3-Hydroxyhexadecanoyl-CoA + NAD+ <=> 3-Oxopalmitoyl-CoA + NADH + H+ (R04737, EC 1.1.1.35). Catalysed by 3-hydroxyacyl-CoA dehydrogenase: NTU39_04750, NTU39_15355.
4) 3-Oxopalmitoyl-CoA <=> Tetradecanoyl-CoA + Acetyl-CoA. Tetradecanoyl-CoA + Acetyl-CoA <=> CoA + 3-Oxopalmitoyl-CoA (R03991, EC 2.3.1.16). Catalysed by acetyl-CoA acyltransferase: NTU39_04755, NTU39_13775.
5) Tetradecanoyl-CoA => trans-Tetradec-2-enoyl-CoA. Tetradecanoyl-CoA + FAD <=> trans-Tetradec-2-enoyl-CoA + FADH2 (R03990, EC 1.3.8.7). Catalysed by acyl-CoA dehydrogenase: NTU39_10410, NTU39_18165.
6) trans-Tetradec-2-enoyl-CoA <=> (S)-3-Hydroxytetradecanoyl-CoA. (S)-3-Hydroxytetradecanoyl-CoA <=> trans-Tetradec-2-enoyl-CoA + H2O (R04740, EC 4.2.1.17). Catalysed by enoyl-CoA hydratase: NTU39_24030.
7) (S)-3-Hydroxytetradecanoyl-CoA <=> 3-Oxotetradecanoyl-CoA. (S)-3-Hydroxytetradecanoyl-CoA + NAD+ <=> 3-Oxotetradecanoyl-CoA + NADH (R04739, EC 1.1.1.35). Catalysed by 3-hydroxyacyl-CoA dehydrogenase: NTU39_04750, NTU39_15355.
8) 3-Oxotetradecanoyl-CoA <=> Lauroyl-CoA + Acetyl-CoA. Lauroyl-CoA + Acetyl-CoA <=> CoA + 3-Oxotetradecanoyl-CoA (R03858, EC 2.3.1.16). Catalysed by acetyl-CoA acyltransferase: NTU39_04755, NTU39_13775.
9) Lauroyl-CoA => 2-trans-Dodecenoyl-CoA. Lauroyl-CoA + FAD <=> 2-trans-Dodecenoyl-CoA + FADH2 (R03857, EC 1.3.8.7). Catalysed by acyl-CoA dehydrogenase: NTU39_10410, NTU39_18165.
10) 2-trans-Dodecenoyl-CoA <=> (S)-3-Hydroxydodecanoyl-CoA. (S)-3-Hydroxydodecanoyl-CoA <=> 2-trans-Dodecenoyl-CoA + H2O (R04170, EC 4.2.1.17). Catalysed by enoyl-CoA hydratase: NTU39_24030.
11) (S)-3-Hydroxydodecanoyl-CoA <=> 3-Oxododecanoyl-CoA. (S)-3-Hydroxydodecanoyl-CoA + NAD+ <=> 3-Oxododecanoyl-CoA + NADH + H+ (R04741, EC 1.1.1.35). Catalysed by 3-hydroxyacyl-CoA dehydrogenase: NTU39_04750, NTU39_15355.
12) 3-Oxododecanoyl-CoA <=> Decanoyl-CoA + Acetyl-CoA. Decanoyl-CoA + Acetyl-CoA <=> CoA + 3-Oxododecanoyl-CoA (R04742, EC 2.3.1.16). Catalysed by acetyl-CoA acyltransferase: NTU39_04755, NTU39_13775.
13) Decanoyl-CoA => trans-Dec-2-enoyl-CoA. Decanoyl-CoA + FAD <=> trans-Dec-2-enoyl-CoA + FADH2 (R04754, EC 1.3.8.7). Catalysed by acyl-CoA dehydrogenase: NTU39_10410, NTU39_18165.
14) trans-Dec-2-enoyl-CoA <=> (S)-Hydroxydecanoyl-CoA. (S)-Hydroxydecanoyl-CoA <=> trans-Dec-2-enoyl-CoA + H2O (R04744, EC 4.2.1.17). Catalysed by enoyl-CoA hydratase: NTU39_24030.
15) (S)-Hydroxydecanoyl-CoA <=> 3-Oxodecanoyl-CoA. (S)-Hydroxydecanoyl-CoA + NAD+ <=> 3-Oxodecanoyl-CoA + NADH + H+ (R04743, EC 1.1.1.35). Catalysed by 3-hydroxyacyl-CoA dehydrogenase: NTU39_04750, NTU39_15355.
16) 3-Oxodecanoyl-CoA <=> Octanoyl-CoA + Acetyl-CoA. Octanoyl-CoA + Acetyl-CoA <=> CoA + 3-Oxodecanoyl-CoA (R03778, EC 2.3.1.16). Catalysed by acetyl-CoA acyltransferase: NTU39_04755, NTU39_13775.
17) Octanoyl-CoA => trans-Oct-2-enoyl-CoA. Octanoyl-CoA + FAD <=> trans-Oct-2-enoyl-CoA + FADH2 (R03777, EC 1.3.8.7). Catalysed by acyl-CoA dehydrogenase: NTU39_10410, NTU39_18165.
18) trans-Oct-2-enoyl-CoA <=> (S)-3-Hydroxyoctanoyl-CoA. (S)-3-Hydroxyoctanoyl-CoA <=> trans-Oct-2-enoyl-CoA + H2O (R04746, EC 4.2.1.17). Catalysed by enoyl-CoA hydratase: NTU39_24030.
19) (S)-3-Hydroxyoctanoyl-CoA <=> 3-Oxooctanoyl-CoA. (S)-3-Hydroxyoctanoyl-CoA + NAD+ <=> 3-Oxooctanoyl-CoA + NADH + H+ (R04745, EC 1.1.1.35). Catalysed by 3-hydroxyacyl-CoA dehydrogenase: NTU39_04750, NTU39_15355.
20) 3-Oxooctanoyl-CoA <=> Hexanoyl-CoA + Acetyl-CoA. Hexanoyl-CoA + Acetyl-CoA <=> CoA + 3-Oxooctanoyl-CoA (R04747, EC 2.3.1.16). Catalysed by acetyl-CoA acyltransferase: NTU39_04755, NTU39_13775.
21) Hexanoyl-CoA => trans-Hex-2-enoyl-CoA. Hexanoyl-CoA + FAD <=> trans-Hex-2-enoyl-CoA + FADH2 (R04751, EC 1.3.8.7). Catalysed by acyl-CoA dehydrogenase: NTU39_10410, NTU39_18165.
22) trans-Hex-2-enoyl-CoA <=> (S)-Hydroxyhexanoyl-CoA. (S)-Hydroxyhexanoyl-CoA <=> trans-Hex-2-enoyl-CoA + H2O (R04749, EC 4.2.1.17). Catalysed by enoyl-CoA hydratase: NTU39_24030.
23) (S)-Hydroxyhexanoyl-CoA <=> 3-Oxohexanoyl-CoA. (S)-Hydroxyhexanoyl-CoA + NAD+ <=> 3-Oxohexanoyl-CoA + NADH + H+ (R04748, EC 1.1.1.35). Catalysed by 3-hydroxyacyl-CoA dehydrogenase: NTU39_04750, NTU39_15355.
24) 3-Oxohexanoyl-CoA <=> Butanoyl-CoA + Acetyl-CoA. Acetyl-CoA + Butanoyl-CoA <=> CoA + 3-Oxohexanoyl-CoA (R01177, EC 2.3.1.16, 2.3.1.9). Catalysed by acetyl-CoA C-acetyltransferase: NTU39_01075, NTU39_02475, NTU39_15510, NTU39_15805, NTU39_15830, NTU39_20440; acetyl-CoA acyltransferase: NTU39_04755, NTU39_13775.
25) Butanoyl-CoA <=> Crotonoyl-CoA. Butanoyl-CoA + FAD <=> FADH2 + Crotonoyl-CoA (R01175, EC 1.3.8.7). Catalysed by acyl-CoA dehydrogenase: NTU39_10410, NTU39_18165.
26) Crotonoyl-CoA <=> (S)-3-Hydroxybutanoyl-CoA. (S)-3-Hydroxybutanoyl-CoA <=> Crotonoyl-CoA + H2O (R03026, EC 4.2.1.17). Catalysed by enoyl-CoA hydratase: NTU39_24030.
27) (S)-3-Hydroxybutanoyl-CoA <=> Acetoacetyl-CoA. (S)-3-Hydroxybutanoyl-CoA + NAD+ <=> Acetoacetyl-CoA + NADH + H+ (R01975, EC 1.1.1.35). Catalysed by 3-hydroxyacyl-CoA dehydrogenase: NTU39_04750, NTU39_15355.
28) Acetoacetyl-CoA <=> Acetyl-CoA. 2 Acetyl-CoA <=> CoA + Acetoacetyl-CoA (R00238, EC 2.3.1.16, 2.3.1.9). Catalysed by acetyl-CoA C-acetyltransferase: NTU39_01075, NTU39_02475, NTU39_15510, NTU39_15805, NTU39_15830, NTU39_20440; acetyl-CoA acyltransferase: NTU39_04755, NTU39_13775.

Reaction sequence 3 (genes listed for only part of it)
1) Acetyl-CoA => Malonyl-CoA. ATP + Acetyl-CoA + HCO3- <=> ADP + Orthophosphate + Malonyl-CoA (R00742, EC 6.4.1.2). Catalysed by acetyl-CoA carboxylase, biotin carboxylase subunit: NTU39_13855, accC (NTU39_23685); acetyl-CoA carboxylase carboxyl transferase subunit alpha: NTU39_10755; acetyl-CoA carboxylase carboxyl transferase subunit beta: accD (NTU39_10625); acetyl-CoA carboxylase biotin carboxyl carrier protein: accB (NTU39_23680).
2) Malonyl-CoA => Malonyl-[acyl-carrier protein]. Malonyl-CoA + Acyl-carrier protein <=> CoA + Malonyl-[acyl-carrier protein] (R01626, EC 2.3.1.39). Catalysed by [acyl-carrier-protein] S-malonyltransferase: fabD (NTU39_22340).
3) From the substrate of step 1: Acetyl-CoA => Acetyl-[acyl-carrier protein]. Reaction R01624. No gene is listed for this step.
4) Acetyl-[acyl-carrier protein] + Malonyl-[acyl-carrier protein] => Acetoacetyl-[acp]. Reaction R04355 (fabF), as in step 1 of reaction sequence 1.
Alternative to steps 3-4: Acetyl-CoA + Malonyl-[acyl-carrier protein] => Acetoacetyl-[acp]. Acetyl-CoA + Malonyl-[acyl-carrier protein] <=> Acetoacetyl-[acp] + CoA + CO2 (R10707, EC 2.3.1.180). Catalysed by 3-oxoacyl-[acyl-carrier-protein] synthase III: NTU39_22345.

Further reactions
Hexadecanoic acid => Palmitoyl-CoA. ATP + Hexadecanoic acid + CoA <=> AMP + Palmitoyl-CoA + Diphosphate (R01280, EC 6.2.1.3). Catalysed by long-chain-fatty-acid---CoA ligase: NTU39_07660, NTU39_15515, NTU39_16925, NTU39_19485, NTU39_21295.
Hexadecanoyl-[acp] => 3-Oxostearoyl-[acp]. Hexadecanoyl-[acp] + Malonyl-[acyl-carrier protein] <=> 3-Oxostearoyl-[acp] + Acyl-carrier protein + CO2 (R07762, EC 2.3.1.179). Catalysed by 3-oxoacyl-[acyl-carrier-protein] synthase II: fabF.
3-Oxostearoyl-[acp] => (3R)-3-Hydroxyoctadecanoyl-[acyl-carrier protein]. 3-Oxostearoyl-[acp] + NADPH + H+ <=> (3R)-3-Hydroxyoctadecanoyl-[acyl-carrier protein] + NADP+ (R07763, EC 1.1.1.100). Catalysed by 3-oxoacyl-[acyl-carrier protein] reductase: NTU39_07555, NTU39_11470, NTU39_13820, NTU39_13940, NTU39_15500, NTU39_17385, NTU39_19145, NTU39_20495, NTU39_21115, fabG.
(3R)-3-Hydroxyoctadecanoyl-[acyl-carrier protein] => (2E)-Octadecenoyl-[acp]. (3R)-3-Hydroxyoctadecanoyl-[acyl-carrier protein] <=> (2E)-Octadecenoyl-[acp] + H2O (R07764, EC 2.3.1.-, 4.2.1.-). Catalysed by 3-hydroxyacyl-[acyl-carrier-protein] dehydratase: fabZ.
(2E)-Octadecenoyl-[acp] => Octadecanoyl-[acyl-carrier protein]. (2E)-Octadecenoyl-[acp] + NADH + H+ <=> Octadecanoyl-[acyl-carrier protein] + NAD+ (R07765, EC 1.3.1.9). Catalysed by enoyl-[acyl-carrier protein] reductase II: NTU39_04410.
Links Stearoyl-CoA and Oleoyl-CoA. Stearoyl-CoA + 2 Ferrocytochrome b5 + Oxygen + 2 H+ <=> Oleoyl-CoA + 2 Ferricytochrome b5 + 2 H2O (R02222, EC 1.14.19.1). Catalysed by stearoyl-CoA desaturase (Delta-9 desaturase): NTU39_21015.

Name of this pathway: Fatty acid metabolism - Pandoraea commovens
KEGG pathway pcom01212
Class: Pathway map

Modules complete in this genome
beta-Oxidation, acyl-CoA synthesis (M00086)
Fatty acid biosynthesis, initiation (M00082)
Fatty acid biosynthesis, elongation (M00083)
beta-Oxidation (M00087)

Related pathways
Citrate cycle (TCA cycle)
